# Pyrimidine metabolism - Devosia sp. SD17-2
KEGG pathway devs00240
Organism: Devosia sp. SD17-2 (Prokaryotes > Bacteria > Alphaproteobacteria > Devosia)
Genes are placed on KEGG's reference pathway by orthology. The organism may not use every step.
Only part of this genome's gene assignments is listed here.
Class: Metabolism > Nucleotide metabolism

Reactions
  Orotate + 5-Phospho-alpha-D-ribose 1-diphosphate <=> Orotidine 5'-phosphate. Orotidine 5'-phosphate + Diphosphate <=> Orotate + 5-Phospho-alpha-D-ribose 1-diphosphate (R01870, EC 2.4.2.10). Catalysed by orotate phosphoribosyltransferase: pyrE (NYQ88_14570).
  dTMP => dTDP. ATP + dTMP <=> ADP + dTDP (R02094, EC 2.7.4.9). Catalysed by dTMP kinase: tmk (NYQ88_11155).
  dUMP => dUDP. ATP + dUMP <=> ADP + dUDP (R02098, EC 2.7.4.9). Catalysed by dTMP kinase: tmk.
  dTTP => dTMP. dTTP + H2O <=> dTMP + Diphosphate (R11323, EC 3.6.1.9). Catalysed by nucleoside triphosphate diphosphatase: mazG (NYQ88_11565).
  UTP => UMP. UTP + H2O <=> UMP + Diphosphate (R00662, EC 3.6.1.9). Catalysed by nucleoside triphosphate diphosphatase: mazG.
  CTP => CMP. CTP + H2O <=> CMP + Diphosphate (R00515, EC 3.6.1.9). Catalysed by nucleoside triphosphate diphosphatase: mazG.
